One subsystem of Stanieria-Cyanosphaera (paromita98/RECONSTRUCTION-OF-GENOME-SCALE-METABOLIC-MODEL), a genome-scale metabolic model of Stanieria cyanosphaera: 11 reactions and 5 genes.

1. pyruvate:NAD+ 2-oxidoreductase (CoA-acetylating), EC 1.8.1.4, 1.6.4.3
   Pyruvate + NAD + CoA -> CO2 + NADH + Acetyl-CoA  (cytosol)
   Genes: NC_019748_1_4419370_4418018
   KEGG R00209; MetaNetX MNXR102425

2. acetyl-CoA:enzyme N6-(dihydrolipoyl)lysine S-acetyltransferase, EC 2.3.1.12
   Acetyl-CoA + Dihydrolipoamide <-> CoA + S-Acetyldihydrolipoamide  (cytosol)
   MetaNetX MNXR102430

3. 2-(alpha-Hydroxyethyl)thiamine diphosphate:lipoamide, EC 1.2.4.1
   2-Hydroxyethyl-ThPP + Lipoamide <-> TPP + S-Acetyldihydrolipoamide  (cytosol)

4. pyruvate:thiamin diphosphate acetaldehydetransferase (decarboxylating), EC 2.2.1.6, 4.1.3.18
   H+ + Pyruvate + TPP -> CO2 + 2-Hydroxyethyl-ThPP  (cytosol)
   Genes: NC_019748_1_4818398_4820080 or NC_019748_1_751709_750123
   KEGG R00014; MetaNetX MNXR102428

5. glycine synthase, EC 1.4.4.2
   NAD + Glycine + Tetrahydrofolate -> CO2 + NH3 + NADH + 5-10-Methylenetetrahydrofolate  (cytosol)
   Genes: NC_019748_1_4458776_4461592 or NC_019748_1_1879413_1880489 or NC_019748_1_4419370_4418018
   KEGG R01221; MetaNetX MNXR100330

6. Dihydrolipoamide:NAD+ oxidoreductase, EC 1.8.1.4, 1.6.4.3
   NAD + Dihydrolipoamide <-> H+ + NADH + Lipoamide  (cytosol)
   Genes: NC_019748_1_4419370_4418018
   KEGG R01698; MetaNetX MNXR100066

7. pyruvate:[dihydrolipoyllysine-residue acetyltransferase]-lipoyllysine 2-oxidoreductase (decarboxylating, acceptor-acetylating), EC 1.2.4.1
   H+ + Pyruvate + Lipoamide -> CO2 + S-Acetyldihydrolipoamide  (cytosol)

8. 2-oxoadipate dehydrogenase complex, EC 1.8.1.4, 1.6.4.3
   H+ + NAD + CoA + 2-Oxoadipate -> CO2 + NADH + Glutaryl-CoA  (cytosol)
   Genes: NC_019748_1_4419370_4418018
   KEGG R01933; MetaNetX MNXR94818

9. dihydrolipoylprotein:NAD+ oxidoreductase, EC 1.8.1.4, 1.6.4.3
   NAD + Dihydrolipolprotein <-> H+ + NADH + Lipoylprotein  (cytosol)
   Genes: NC_019748_1_4419370_4418018
   KEGG R03815; MetaNetX MNXR100069

10. 2-Oxoglutarate dehydrogenase complex, EC 1.8.1.4, 1.6.4.3
   NAD + 2-Oxoglutarate + CoA -> CO2 + NADH + Succinyl-CoA  (cytosol)
   Genes: NC_019748_1_4419370_4418018
   KEGG R08549; MetaNetX MNXR95655

11. enzyme N6-(dihydrolipoyl)lysine:NAD+ oxidoreductase, EC 1.8.1.4, 1.6.4.3
   NAD + Dihydrolipoamide-E <-> H+ + NADH + Enzyme N6-(lipoyl)lysine  (cytosol)
   Genes: NC_019748_1_4419370_4418018

Genes: NC_019748_1_4818398_4820080, NC_019748_1_751709_750123, NC_019748_1_4419370_4418018, NC_019748_1_4458776_4461592, NC_019748_1_1879413_1880489

Subsystem: pyruvate decarboxylation to acetyl CoA